E. coli iJR904 (bioasp/meneco-pp): Histidine metabolism
Organism: an organism or community that the file does not name
6 reactions.
The model file names no subsystems; reactions are grouped by the subsystem or pathway that their identifiers have in BiGG, VMH, KEGG or MetaCyc, so a group may be only a fragment of its pathway.

reaction | equation | compartment | EC | gene rule | PMID
HISTP: Histidinol-phosphatase | H2O + L-Histidinol phosphate => Phosphate + L-Histidinol | cytosol | 3.1.3.15 | - | -
IGPDH: Imidazoleglycerol-phosphate dehydratase | D-erythro-1-(Imidazol-4-yl)glycerol 3-phosphate => 3-(Imidazol-4-yl)-2-oxopropyl phosphate + H2O | cytosol | 4.2.1.19 | - | -
PRPPS: Phosphoribosylpyrophosphate synthetase | ATP C10H12N5O13P3 + Alpha-D-Ribose 5-phosphate <=> H+ + AMP C10H12N5O7P + 5-Phospho-alpha-D-ribose 1-diphosphate | cytosol | 2.7.6.1 | - | -
ATPPRT: ATP phosphoribosyltransferase | ATP C10H12N5O13P3 + 5-Phospho-alpha-D-ribose 1-diphosphate => 1-(5-Phosphoribosyl)-ATP + Diphosphate | cytosol | 2.4.2.17 | - | -
PRATPP: Phosphoribosyl-ATP pyrophosphatase | H2O + 1-(5-Phosphoribosyl)-ATP => 1-(5-Phosphoribosyl)-AMP + H+ + Diphosphate | cytosol | 3.6.1.31 | - | -
PRAMPC: Phosphoribosyl-AMP cyclohydrolase | H2O + 1-(5-Phosphoribosyl)-AMP => 1-(5-Phosphoribosyl)-5-[(5-phosphoribosylamino)methylideneamino]imidazole-4-carboxamide | cytosol | 3.5.4.19 | - | -